Lactobacillus sakei subsp. sakei LS25 (Tjmoutinho/Lactobacillus): Methane metabolism
Organism: Latilactobacillus sakei subsp. sakei LS25
4 reactions and 5 genes.
The model file names no subsystems; reactions are grouped by the subsystem or pathway that their identifiers have in BiGG, VMH, KEGG or MetaCyc, so a group may be only a fragment of its pathway.

- D-arabino-6-Phospho-hex-3-ulose <=> D-fructose-6-phosphate in the cytosol. D-arabino-hex-3-ulose-6-phosphate isomerase (EC 5.3.1.27), encoded by 1285582_._4_._peg_._821.
- ATP + D-fructose-6-phosphate <=> ADP + H+ + D-fructose-1,6-bisphosphate in the cytosol. ATP:D-fructose-6-phosphate 1-phosphotransferase (EC 2.7.1.11), encoded by 1285582_._4_._peg_._1101 or 1285582_._4_._peg_._1851.
- H2O + D-fructose-1,6-bisphosphate => Phosphate + D-fructose-6-phosphate in the cytosol. D-Fructose-1,6-bisphosphate 1-phosphohydrolase (EC 3.1.3.11), encoded by 1285582_._4_._peg_._1827.
- D-fructose-1,6-bisphosphate <=> Glycerone-phosphate + Glyceraldehyde3-phosphate in the cytosol. D-fructose-1,6-bisphosphate D-glyceraldehyde-3-phosphate-lyase (glycerone-phosphate-forming) (EC 4.1.2.13), encoded by 1285582_._4_._peg_._1575.

Genes: 1285582_._4_._peg_._1101, 1285582_._4_._peg_._1851, 1285582_._4_._peg_._1827, 1285582_._4_._peg_._1575, 1285582_._4_._peg_._821